Cardiolipin Biosynthesis CL(12:0/i-18:0/19:0/a-25:0) (SMP0194580)

Organism: Homo sapiens
Category: Metabolite Pathway / Metabolic

Summary:
Cardiolipin (CL) is an important component of the inner mitochondrial membrane where it constitutes about 20% of the total lipid composition. It is essential for the optimal function of numerous enzymes that are involved in mitochondrial energy metabolism (Wikipedia). Cardiolipin biosynthesis occurs mainly in the mitochondria, but there also exists an alternative synthesis route for CDP-diacylglycerol that takes place in the endoplasmic reticulum. This second route may supplement this pathway. All membrane-localized enzymes are coloured dark green in the image. First, dihydroxyacetone phosphate (or glycerone phosphate) from glycolysis is used by the cytosolic enzyme glycerol-3-phosphate dehydrogenase [NAD(+)] to synthesize sn-glycerol 3-phosphate. Second, the mitochondrial outer membrane enzyme glycerol-3-phosphate acyltransferase esterifies an acyl-group to the sn-1 position of sn-glycerol 3-phosphate to form 1-acyl-sn-glycerol 3-phosphate (lysophosphatidic acid or LPA). Third, the enzyme 1-acyl-sn-glycerol-3-phosphate acyltransferase converts LPA into phosphatidic acid (PA or 1,2-diacyl-sn-glycerol 3-phosphate) by esterifying an acyl-group to the sn-2 position of the glycerol backbone. PA is then transferred to the inner mitochondrial membrane to continue cardiolipin synthesis. Fourth, magnesium-dependent phosphatidate cytidylyltransferase catalyzes the conversion of PA into CDP-diacylglycerol. Fifth, CDP-diacylglycerol--glycerol-3-phosphate 3-phosphatidyltransferase synthesizes phosphatidylglycerophosphate (PGP). Sixth, phosphatidylglycerophosphatase and protein-tyrosine phosphatase dephosphorylates PGP to form phosphatidylglycerol (PG). Last, cardiolipin synthase catalyzes the synthesis of cardiolipin by transferring a phosphatidyl group from a second CDP-diacylglycerol to PG. It requires a divalent metal cation cofactor.

References:
PMID 16678169, PMID 21173190, PMID 22409430, PMID 16460752, PMID 24549054, PMID 7772607, PMID 14702039, PMID 17974005